NAD metabolism in Streptococcus anginosus ERR2221320
Subsystem of AGORA2 Streptococcus anginosus ERR2221320, a genome-scale metabolic model of Streptococcus anginosus ERR2221320, version 2.01. It holds 11 reactions and 10 genes.

- ATP + Nicotinamide adenine dinucleotide -> ADP + proton + Nicotinamide adenine dinucleotide phosphate in the cytosol. NAD Kinase (EC 2.7.1.23), encoded by ERR2221320.contigs.RAST.CDS.1355.
- dTTP + Nicotinamide adenine dinucleotide -> dTDP + proton + Nicotinamide adenine dinucleotide phosphate in the cytosol. NAD kinase (dTTP) (EC 2.7.1.23), encoded by ERR2221320.contigs.RAST.CDS.1355.
- Hydrogen peroxide + proton + Nicotinamide adenine dinucleotide - reduced -> 2 Water + Nicotinamide adenine dinucleotide in the cytosol. NADH peroxidase, encoded by ERR2221320.contigs.RAST.CDS.641.
- hydrogenphosphate + N-Ribosylnicotinamide <-> proton + Nicotinamide + alpha-D-Ribose 1-phosphate in the cytosol. Purine-Nucleoside Phosphorylase (EC 2.4.2.-, 2.4.2.1), encoded by (ERR2221320.contigs.RAST.CDS.1214 or ERR2221320.contigs.RAST.CDS.1215 or ERR2221320.contigs.RAST.CDS.166) or ERR2221320.contigs.RAST.CDS.1214.
- Water + Nicotinamide -> Nicotinate + Ammonium in the cytosol. nicotinamidase (EC 3.5.1.19), encoded by ERR2221320.contigs.RAST.CDS.1431.
- proton + Nicotinate + 5-Phospho-alpha-D-ribose 1-diphosphate -> Nicotinate D-ribonucleotide + Diphosphate in the cytosol. NAPRTase (EC 2.4.2.11), encoded by ERR2221320.contigs.RAST.CDS.55.
- ATP + proton + Nicotinate D-ribonucleotide -> Deamino-NAD+ + Diphosphate in the cytosol. Nicotinate-Nucleotide Adenylyltransferase (EC 2.7.7.1, 2.7.7.18), encoded by ERR2221320.contigs.RAST.CDS.1421.
- ATP + Deamino-NAD+ + Ammonium -> AMP + proton + Nicotinamide adenine dinucleotide + Diphosphate in the cytosol. NAD synthase (nh3) (EC 6.3.1.5, 6.3.5.1), encoded by ERR2221320.contigs.RAST.CDS.54.
- 5,6-Dimethylbenzimidazole + Nicotinate D-ribonucleotide -> N1-(5-Phospho-alpha-D-ribosyl)-5,6-dimethylbenzimidazole + proton + Nicotinate in the cytosol. Nicotinate-nucleotide dimethylbenzimidazole phosphoribosyltransferase (EC 2.4.2.21), no gene assigned.
- proton + Nicotinate + alpha-D-Ribose 1-phosphate <-> Nicotinate D-ribonucleoside + hydrogenphosphate in the cytosol. nucleotide phosphatase (EC 2.4.2.1), encoded by ERR2221320.contigs.RAST.CDS.166 or ERR2221320.contigs.RAST.CDS.1214 or ERR2221320.contigs.RAST.CDS.1215.
- Water + Nicotinate D-ribonucleotide -> Nicotinate D-ribonucleoside + hydrogenphosphate in the cytosol. Nicotinate D-Ribonucleotide Phosphohydrolase (EC 3.1.3.-, 3.1.3.5), encoded by ERR2221320.contigs.RAST.CDS.573.

Genes: ERR2221320.contigs.RAST.CDS.1355, ERR2221320.contigs.RAST.CDS.54, ERR2221320.contigs.RAST.CDS.55, ERR2221320.contigs.RAST.CDS.1431, ERR2221320.contigs.RAST.CDS.1421, ERR2221320.contigs.RAST.CDS.166, ERR2221320.contigs.RAST.CDS.1214, ERR2221320.contigs.RAST.CDS.1215, ERR2221320.contigs.RAST.CDS.641, ERR2221320.contigs.RAST.CDS.573